Cardiolipin Biosynthesis CL(i-13:0/15:0/i-17:0/22:0) (SMP0680565)

Organism: Rattus norvegicus
Category: Metabolite Pathway / Metabolic
Propagated by homology from SMP0232875

Description:
Cardiolipin (CL) is an important component of the inner mitochondrial membrane where it constitutes about 20% of the total lipid composition. It is essential for the optimal function of numerous enzymes that are involved in mitochondrial energy metabolism (Wikipedia). Cardiolipin biosynthesis occurs mainly in the mitochondria, but there also exists an alternative synthesis route for CDP-diacylglycerol that takes place in the endoplasmic reticulum. This second route may supplement this pathway. All membrane-localized enzymes are coloured dark green in the image. First, dihydroxyacetone phosphate (or glycerone phosphate) from glycolysis is used by the cytosolic enzyme glycerol-3-phosphate dehydrogenase [NAD(+)] to synthesize sn-glycerol 3-phosphate. Second, the mitochondrial outer membrane enzyme glycerol-3-phosphate acyltransferase esterifies an acyl-group to the sn-1 position of sn-glycerol 3-phosphate to form 1-acyl-sn-glycerol 3-phosphate (lysophosphatidic acid or LPA). Third, the enzyme 1-acyl-sn-glycerol-3-phosphate acyltransferase converts LPA into phosphatidic acid (PA or 1,2-diacyl-sn-glycerol 3-phosphate) by esterifying an acyl-group to the sn-2 position of the glycerol backbone. PA is then transferred to the inner mitochondrial membrane to continue cardiolipin synthesis. Fourth, magnesium-dependent phosphatidate cytidylyltransferase catalyzes the conversion of PA into CDP-diacylglycerol. Fifth, CDP-diacylglycerol--glycerol-3-phosphate 3-phosphatidyltransferase synthesizes phosphatidylglycerophosphate (PGP). Sixth, phosphatidylglycerophosphatase and protein-tyrosine phosphatase dephosphorylates PGP to form phosphatidylglycerol (PG). Last, cardiolipin synthase catalyzes the synthesis of cardiolipin by transferring a phosphatidyl group from a second CDP-diacylglycerol to PG. It requires a divalent metal cation cofactor.

References:
PMID 15057822, PMID 22673903, PMID 15489334, PMID 15632090